Pentose phosphate pathway in Homo sapiens
Subsystem of S1SBMLmodel (Benjamin-Reyes-S/MitoCore-curation-workflow), a genome-scale metabolic model of Homo sapiens. It holds 8 reactions and 7 genes.

reaction | equation | compartment | EC | gene rule | PMID
G6PDH2r: G6PDH2r beta-D-Glucose 6-phosphate + NADP+ --> D-Glucono-1,5-lactone 6-phosphate + NADPH + H+ | NADP + D-Glucose 6-phosphate → H + NADPH + D-Glucono-1,5-lactone 6-phosphate | cytosol | 1.1.1.49 | G6PD | -
PGL: PGL D-Glucono-1,5-lactone 6-phosphate + H2O --> 6-Phospho-D-gluconate | H2O + D-Glucono-1,5-lactone 6-phosphate → H + 6-Phospho-D-gluconate | cytosol | 3.1.1.31 | PGLS | -
GND: GND 6-Phospho-D-gluconate + NADP+ --> D-Ribulose 5-phosphate + CO2 + NADPH + H+ | NADP + 6-Phospho-D-gluconate ⇌ NADPH + CO2 + D-Ribulose 5-phosphate | cytosol | 1.1.1.44 | PGD | -
RPI: RPI D-Ribose 5-phosphate --> D-Ribulose 5-phosphate | D-Ribose 5-phosphate ⇌ D-Ribulose 5-phosphate | cytosol | 5.3.1.6 | RPIA | -
RPE: RPE D-Ribulose 5-phosphate --> D-Xylulose 5-phosphate | D-Ribulose 5-phosphate ⇌ D-Xylulose 5-phosphate | cytosol | 5.1.3.1 | RPEL1 | -
TKT1: TKT1 D-Ribose 5-phosphate + D-Xylulose 5-phosphate --> Sedoheptulose 7-phosphate + D-Glyceraldehyde 3-phosphate | D-Ribose 5-phosphate + D-Xylulose 5-phosphate ⇌ D-Glyceraldehyde 3-phosphate + Sedoheptulose 7-phosphate | cytosol | 2.2.1.1 | TKT | -
TALA: TALA Sedoheptulose 7-phosphate + D-Glyceraldehyde 3-phosphate --> D-Erythrose 4-phosphate + beta-D-Fructose 6-phosphate | D-Glyceraldehyde 3-phosphate + Sedoheptulose 7-phosphate ⇌ D-Fructose 6-phosphate + D-Erythrose 4-phosphate | cytosol | 2.2.1.2 | TALDO1 | -
TKT2: TKT2 D-Erythrose 4-phosphate + D-Xylulose 5-phosphate --> beta-D-Fructose 6-phosphate + D-Glyceraldehyde 3-phosphate | D-Xylulose 5-phosphate + D-Erythrose 4-phosphate ⇌ D-Glyceraldehyde 3-phosphate + D-Fructose 6-phosphate | cytosol | 2.2.1.1 | TKT | -

Genes: G6PD, PGLS, PGD, RPIA, RPEL1, TKT, TALDO1